One subsystem of AGORA2 Yersinia enterocolitica subsp enterocolitica WA 314, a genome-scale metabolic model of Yersinia enterocolitica subsp enterocolitica WA 314, version 2.01: 207 reactions and 73 genes (part 1 of 2).

reaction | equation | compartment | EC | gene rule | PMID
Acetyl-CoA:1-alkyl-sn-glycero-3-phosphate 2-O-acetyltransferase | 1-alkyl-sn-glycerol 3-phosphate(1-) + Acetyl-CoA + proton <=> 2-Acetyl-1-alkyl-sn-glycero-3-phosphate + Coenzyme A | cytosol | - | YWA314_RS14765 or WP_005169035.1 | -
14-methyl-hexa-decanoyl-ACP[acyl-carrier-protein] transferase | 14-methyl-hexa-decanoyl-ACP + Coenzyme A <=> acyl carrier protein + fa12coa,Anteiso-C17:0 CoA Anteisoheptadecanoyl-CoA | cytosol | 2.3.1.180 | WP_005170734.1 or YWA314_RS11375 | -
2-methylbutanoyl-CoA[acyl-carrier-protein] transferase | 2-methylbutanoyl-CoA(4-) + acyl carrier protein <=> 2-methylbutanoyl-ACP,2-methylbutyryl-ACP + Coenzyme A | cytosol | 2.3.1.180 | YWA314_RS11375 or WP_005170734.1 | -
12-methyl-tetra-decanoyl-ACP[acyl-carrier-protein] transferase | 12-methyl-tetra-decanoyl-ACP + Coenzyme A <=> acyl carrier protein + fa4coa,Anteiso-C15:0 CoA Anteisopentadecanoyl-CoA | cytosol | 2.3.1.180 | WP_005170734.1 or YWA314_RS11375 | -
2-methylpropionyl-CoA[acyl-carrier-protein] transferase | acyl carrier protein + isobutyryl-CoA(4-) <=> 2-methylpropionyl-ACP,isobutyryl-ACP + Coenzyme A | cytosol | 2.3.1.180 | YWA314_RS11375 or WP_005170734.1 | -
14-methyl-pentadecanoyl-ACP[acyl-carrier-protein] transferase | 14-methyl-pentadecanoyl-ACP + Coenzyme A <=> acyl carrier protein + fa6coa,Iso-C16:0 CoA Isohexadecanoyl-CoA | cytosol | 2.3.1.180 | YWA314_RS11375 or WP_005170734.1 | -
15-methyl-hexa-decanoyl-ACP[acyl-carrier-protein] transferase | 15-methyl-hexa-decanoyl-ACP + Coenzyme A <=> acyl carrier protein + fa11coa, Iso-C17:0 CoA Isoheptadecanoyl-CoA | cytosol | 2.3.1.180 | WP_005170734.1 or YWA314_RS11375 | -
13-methyl-tetra-decanoyl-ACP[acyl-carrier-protein] transferase | 13-methyl-tetra-decanoyl-ACP + Coenzyme A <=> acyl carrier protein + fa3coa,Iso-C15:0 CoA Isopentadecanoyl-CoA | cytosol | 2.3.1.180 | YWA314_RS11375 or WP_005170734.1 | -
12-methyl-tridecanoyl-ACP[acyl-carrier-protein] transferase | 12-methyl-tridecanoyl-ACP + Coenzyme A <=> acyl carrier protein + fa1coa,Iso-C14:0 CoA Isotetradecanoyl-CoA | cytosol | 2.3.1.180 | WP_005170734.1 or YWA314_RS11375 | -
3-methylbutanoyl-CoA[acyl-carrier-protein] transferase | acyl carrier protein + Isovaleryl-CoA <=> 3-methylbutanoyl-ACP,isovaleryl-ACP + Coenzyme A | cytosol | 2.3.1.180 | YWA314_RS11375 or WP_005170734.1 | -
hexadecanoyl-ACP[acyl-carrier-protein] transferase | Coenzyme A + Palmitoyl-ACP (n-C16:0ACP) <=> acyl carrier protein + Palmitoyl-CoA (n-C16:0CoA) | cytosol | 2.3.1.180 | YWA314_RS11375 or WP_005170734.1 | -
stearyl-ACP[acyl-carrier-protein] transferase | Coenzyme A + Octadecanoyl-ACP (n-C18:0ACP) <=> acyl carrier protein + Stearoyl-CoA (n-C18:0CoA) | cytosol | 2.3.1.180 | WP_005170734.1 or YWA314_RS11375 | -
tetradecanoyl-ACP[acyl-carrier-protein] transferase | Coenzyme A + Myristoyl-ACP (n-C14:0ACP) <=> acyl carrier protein + Tetradecanoyl-CoA (n-C14:0CoA) | cytosol | 2.3.1.180 | YWA314_RS11375 or WP_005170734.1 | -
myristoyl-1-acylglycerol-3-phosphate O-acyltransferase | 1-tetradecanoyl-sn-glycerol 3-phosphate + Tetradecanoyl-CoA (n-C14:0CoA) => Coenzyme A + 1,2-ditetradecanoyl-sn-glycerol 3-phosphate | cytosol | 2.3.1.51 | WP_005174094.1 or WP_005173121.1 or YWA314_RS06080 | -
CDP-diacylglycerol synthetase (n-C14:0) | CTP + proton + 1,2-ditetradecanoyl-sn-glycerol 3-phosphate => CDP-1,2-ditetradecanoylglycerol + Diphosphate | cytosol | 2.7.7.41 | WP_005173216.1 or YWA314_RS07545 | -
CDP-Diacylglycerol pyrophostatase (n-C14:0) | CDP-1,2-ditetradecanoylglycerol + Water => CMP + 2 proton + 1,2-ditetradecanoyl-sn-glycerol 3-phosphate | cytosol | 3.6.1.26 | YWA314_RS03835 | -
Phosphatidylglycerol synthase (n-C14:0) | CDP-1,2-ditetradecanoylglycerol + Glycerol 3-phosphate => CMP + proton + Phosphatidylglycerophosphate (ditetradecanoyl, n-C14:0) | cytosol | 2.7.8.5 | WP_005170287.1 or YWA314_RS12130 | -
phosphatidylglycerol phosphate phosphatase (n-C14:0) | Water + Phosphatidylglycerophosphate (ditetradecanoyl, n-C14:0) => Phosphatidylglycerol (ditetradecanoyl, n-C14:0) + hydrogenphosphate | cytosol | 3.1.3.27 | (YWA314_RS18235 or WP_005167592.1) or (YWA314_RS12760 or WP_005169928.1) | -
myristoyl-cardiolipin synthase | 2 Phosphatidylglycerol (ditetradecanoyl, n-C14:0) <=> cardiolipin (tetratetradecanoyl, n-C14:0) + Glycerol | cytosol | 2.7.8.- | YWA314_RS14020 | -
palmitoyl-cardiolipin synthase | 2 Phosphatidylglycerol (dihexadecanoyl, n-C16:0) <=> cardiolipin (tetrahexadecanoyl, n-C16:0) + Glycerol | cytosol | 2.7.8.- | YWA314_RS14020 | -
stearoyl-cardiolipin synthase | 2 Phosphatidylglycerol (dioctadecanoyl, n-C18:0) <=> cardiolipin (tetraoctadecanoyl, n-C18:0) + Glycerol | cytosol | 2.7.8.- | YWA314_RS14020 | -
anteisopentadecanoyl-cardiolipin synthase | 2 Phosphatidylglycerol (12-methyl-tetradecanoyl, anteiso-C15) <=> cardiolipin (12-methyl-tetradecanoyl, anteiso-C15) + Glycerol | cytosol | 2.7.8.- | YWA314_RS14020 | -
anteisoheptadecanoyl-cardiolipin synthase | 2 Phosphatidylglycerol (14-methyl-hexadecanoyl, anteiso-C17) <=> cardiolipin (14-methyl-hexadecanoyl, anteiso-C17) + Glycerol | cytosol | 2.7.8.- | YWA314_RS14020 | -
isotetradecanoyl-cardiolipin synthase | 2 Phosphatidylglycerol (12-methyltridecanoyl, iso-C14) <=> cardiolipin (12-methyl-tridecanoyl, iso-C14) + Glycerol | cytosol | 2.7.8.- | YWA314_RS14020 | -
isopentadecanoyl-cardiolipin synthase | 2 Phosphatidylglycerol (13-methyltetradecanoyl, iso-C15) <=> cardiolipin (13-methyl-tetradecanoyl, iso-C15) + Glycerol | cytosol | 2.7.8.- | YWA314_RS14020 | -
isohexadecanoyl-cardiolipin synthase | 2 Phosphatidylglycerol (14-methylpentadecanoyl, iso-C16) <=> cardiolipin (14-methyl-pentadecanoyl, iso-C16) + Glycerol | cytosol | 2.7.8.- | YWA314_RS14020 | -
isoheptadecanoyl-cardiolipin synthase | 2 Phosphatidylglycerol (15-methyl-hexadecanoyl, iso-C17) <=> cardiolipin (15-methyl-hexadecanoyl, iso-C17) + Glycerol | cytosol | 2.7.8.- | YWA314_RS14020 | -
Glycerol dehydrogenase | Glycerol + Nicotinamide adenine dinucleotide => glycerone + proton + Nicotinamide adenine dinucleotide - reduced | cytosol | 1.1.1.6 | (YWA314_RS16220 or YWA314_RS20170 or WP_005166846.1) or (YWA314_RS16220 or WP_005166846.1 or YWA314_RS20170) | -
Glycerol Kinase | ATP + Glycerol => ADP + Glycerol 3-phosphate + proton | cytosol | 2.7.1.30 | WP_005167411.1 or YWA314_RS01415 or WP_005175870.1 | -
glycerol-3-phosphate acyltransferase (C12:0) | Dodecanoyl-ACP (n-C12:0ACP) + Glycerol 3-phosphate => 1-acyl-sn-glycerol 3-phosphate(2-) + acyl carrier protein | cytosol | 2.3.1.15 | (YWA314_RS04825 or WP_005160822.1) or (YWA314_RS11365 and YWA314_RS05955) | -
1-tetradecanoyl-sn-glycerol 3-phosphate O-acyltransferase (n-C12:0) | 1-acyl-sn-glycerol 3-phosphate(2-) + Dodecanoyl-ACP (n-C12:0ACP) => acyl carrier protein + 1,2-didodecanoyl-sn-glycerol 3-phosphate | cytosol | 2.3.1.51 | YWA314_RS06080 or WP_005173121.1 or WP_005174094.1 | -
CDP-diacylglycerol synthetase (n-C12:0) | CTP + proton + 1,2-didodecanoyl-sn-glycerol 3-phosphate => CDP-1,2-didodecanoylglycerol + Diphosphate | cytosol | 2.7.7.41 | WP_005173216.1 or YWA314_RS07545 | -
CDP-Diacylglycerol pyrophostatase (n-C12:0) | CDP-1,2-didodecanoylglycerol + Water => CMP + 2 proton + 1,2-didodecanoyl-sn-glycerol 3-phosphate | cytosol | 3.6.1.26 | YWA314_RS03835 | -
Phosphatidylglycerol synthase (n-C12:0) | CDP-1,2-didodecanoylglycerol + Glycerol 3-phosphate => CMP + proton + Phosphatidylglycerophosphate (didodecanoyl, n-C12:0) | cytosol | 2.7.8.5 | YWA314_RS12130 or WP_005170287.1 | -
phosphatidylglycerol phosphate phosphatase (n-C14:0) | Water + Phosphatidylglycerophosphate (didodecanoyl, n-C12:0) => Phosphatidylglycerol (didodecanoyl, n-C12:0) + hydrogenphosphate | cytosol | 3.1.3.27 | (YWA314_RS18235 or WP_005167592.1) or (WP_005169928.1 or YWA314_RS12760) | -
Phosphatidylserine syntase (n-C12:0) | CDP-1,2-didodecanoylglycerol + L-serine => CMP + proton + phosphatidylserine (didodecanoyl, n-C12:0) | cytosol | 2.7.8.8 | YWA314_RS18650 | -
Phosphatidylserine decarboxylase (n-C12:0) | proton + phosphatidylserine (didodecanoyl, n-C12:0) => Carbon dioxide + phosphatidylethanolamine (didodecanoyl, n-C12:0) | cytosol | 4.1.1.65 | YWA314_RS02135 | -
Lysophospholipase L1 (2-acylglycerophosphotidate, n-C12:0) | 1-acyl-sn-glycerol 3-phosphate(2-) + Water => laurate + Glycerol 3-phosphate + proton | cytosol | 3.1.1.5 | YWA314_RS00940 or WP_005176123.1 | -
glycerol-3-phosphate acyltransferase (C14:0) | Glycerol 3-phosphate + Myristoyl-ACP (n-C14:0ACP) => 1-tetradecanoyl-sn-glycerol 3-phosphate + acyl carrier protein | cytosol | 2.3.1.15 | (YWA314_RS04825 or WP_005160822.1) or (YWA314_RS05955 and YWA314_RS11365) | -
1-tetradecanoyl-sn-glycerol 3-phosphate O-acyltransferase (n-C14:0) | 1-tetradecanoyl-sn-glycerol 3-phosphate + Myristoyl-ACP (n-C14:0ACP) => acyl carrier protein + 1,2-ditetradecanoyl-sn-glycerol 3-phosphate | cytosol | 2.3.1.51 | YWA314_RS06080 or WP_005173121.1 or WP_005174094.1 | -
Lysophospholipase L1 (2-acylglycerophosphotidate, n-C14:0) | 1-tetradecanoyl-sn-glycerol 3-phosphate + Water => Glycerol 3-phosphate + proton + tetradecanoate (n-C14:0) | cytosol | 3.1.1.5 | WP_005176123.1 or YWA314_RS00940 | -
glycerol-3-phosphate acyltransferase (C14:1) | Glycerol 3-phosphate + cis-tetradec-7-enoyl-[acyl-carrier protein] (n-C14:1) => 1-tetradec-7-enoyl-sn-glycerol 3-phosphate + acyl carrier protein | cytosol | 2.3.1.15 | (WP_005160822.1 or YWA314_RS04825) or (YWA314_RS05955 and YWA314_RS11365) | -
1-tetradec-7-enoyl-sn-glycerol 3-phosphate O-acyltransferase (n-C14:1) | 1-tetradec-7-enoyl-sn-glycerol 3-phosphate + cis-tetradec-7-enoyl-[acyl-carrier protein] (n-C14:1) => acyl carrier protein + 1,2-ditetradec-7-enoyl-sn-glycerol 3-phosphate | cytosol | 2.3.1.51 | WP_005174094.1 or WP_005173121.1 or YWA314_RS06080 | -
CDP-diacylglycerol synthetase (n-C14:1) | CTP + proton + 1,2-ditetradec-7-enoyl-sn-glycerol 3-phosphate => CDP-1,2-ditetradec-7-enoylglycerol + Diphosphate | cytosol | 2.7.7.41 | WP_005173216.1 or YWA314_RS07545 | -
CDP-Diacylglycerol pyrophostatase (n-C14:1) | CDP-1,2-ditetradec-7-enoylglycerol + Water => CMP + 2 proton + 1,2-ditetradec-7-enoyl-sn-glycerol 3-phosphate | cytosol | 3.6.1.26 | YWA314_RS03835 | -
Phosphatidylglycerol synthase (n-C14:1) | CDP-1,2-ditetradec-7-enoylglycerol + Glycerol 3-phosphate => CMP + proton + Phosphatidylglycerophosphate (ditetradec-7-enoyl, n-C14:1) | cytosol | 2.7.8.5 | YWA314_RS12130 or WP_005170287.1 | -
phosphatidylglycerol phosphate phosphatase (n-C14:1) | Water + Phosphatidylglycerophosphate (ditetradec-7-enoyl, n-C14:1) => Phosphatidylglycerol (ditetradec-7-enoyl, n-C14:1) + hydrogenphosphate | cytosol | 3.1.3.27 | (WP_005167592.1 or YWA314_RS18235) or (YWA314_RS12760 or WP_005169928.1) | -
Phosphatidylserine syntase (n-C14:1) | CDP-1,2-ditetradec-7-enoylglycerol + L-serine => CMP + proton + phosphatidylserine (ditetradec-7-enoyl, n-C14:1) | cytosol | 2.7.8.8 | YWA314_RS18650 | -
Phosphatidylserine decarboxylase (n-C14:1) | proton + phosphatidylserine (ditetradec-7-enoyl, n-C14:1) => Carbon dioxide + phosphatidylethanolamine (ditetradec-7-enoyl, n-C14:1) | cytosol | 4.1.1.65 | YWA314_RS02135 | -
Lysophospholipase L1 (2-acylglycerophosphotidate, n-C14:1) | 1-tetradec-7-enoyl-sn-glycerol 3-phosphate + Water => Glycerol 3-phosphate + proton + tetradecenoate (n-C14:1) | cytosol | 3.1.1.5 | YWA314_RS00940 or WP_005176123.1 | -
glycerol-3-phosphate acyltransferase (C16:0) | Glycerol 3-phosphate + Palmitoyl-ACP (n-C16:0ACP) => 1-hexadecanoyl-sn-glycerol 3-phosphate + acyl carrier protein | cytosol | 2.3.1.15 | (YWA314_RS04825 or WP_005160822.1) or (YWA314_RS05955 and YWA314_RS11365) | -
palmitoyl-1-acylglycerol-3-phosphate O-acyltransferase | 1-hexadecanoyl-sn-glycerol 3-phosphate + Palmitoyl-CoA (n-C16:0CoA) => Coenzyme A + 1,2-dihexadecanoyl-sn-glycerol 3-phosphate | cytosol | 2.3.1.51 | WP_005174094.1 or YWA314_RS06080 or WP_005173121.1 | -
CDP-diacylglycerol synthetase (n-C16:0) | CTP + proton + 1,2-dihexadecanoyl-sn-glycerol 3-phosphate => CDP-1,2-dihexadecanoylglycerol + Diphosphate | cytosol | 2.7.7.41 | WP_005173216.1 or YWA314_RS07545 | -
CDP-Diacylglycerol pyrophostatase (n-C16:0) | CDP-1,2-dihexadecanoylglycerol + Water => CMP + 2 proton + 1,2-dihexadecanoyl-sn-glycerol 3-phosphate | cytosol | 3.6.1.26 | YWA314_RS03835 | -
Phosphatidylglycerol synthase (n-C16:0) | CDP-1,2-dihexadecanoylglycerol + Glycerol 3-phosphate => CMP + proton + Phosphatidylglycerophosphate (dihexadecanoyl, n-C16:0) | cytosol | 2.7.8.5 | YWA314_RS12130 or WP_005170287.1 | -
phosphatidylglycerol phosphate phosphatase (n-C16:0) | Water + Phosphatidylglycerophosphate (dihexadecanoyl, n-C16:0) => Phosphatidylglycerol (dihexadecanoyl, n-C16:0) + hydrogenphosphate | cytosol | 3.1.3.27 | (YWA314_RS18235 or WP_005167592.1) or (WP_005169928.1 or YWA314_RS12760) | -
Phosphatidylserine syntase (n-C16:0) | CDP-1,2-dihexadecanoylglycerol + L-serine => CMP + proton + phosphatidylserine (dihexadecanoyl, n-C16:0) | cytosol | 2.7.8.8 | YWA314_RS18650 | -
Phosphatidylserine decarboxylase (n-C16:0) | proton + phosphatidylserine (dihexadecanoyl, n-C16:0) => Carbon dioxide + phosphatidylethanolamine (dihexadecanoyl, n-C16:0) | cytosol | 4.1.1.65 | YWA314_RS02135 | -
1-hexadecanoyl-sn-glycerol 3-phosphate O-acyltransferase (n-C16:0) | 1-hexadecanoyl-sn-glycerol 3-phosphate + Palmitoyl-ACP (n-C16:0ACP) => acyl carrier protein + 1,2-dihexadecanoyl-sn-glycerol 3-phosphate | cytosol | 2.3.1.51 | WP_005173121.1 or YWA314_RS06080 or WP_005174094.1 | -
Lysophospholipase L1 (2-acylglycerophosphotidate, n-C16:0) | 1-hexadecanoyl-sn-glycerol 3-phosphate + Water => Glycerol 3-phosphate + proton + Hexadecanoate (n-C16:0) | cytosol | 3.1.1.5 | YWA314_RS00940 or WP_005176123.1 | -
glycerol-3-phosphate acyltransferase (C16:1) | Glycerol 3-phosphate + cis-hexadec-9-enoyl-[acyl-carrier protein] (n-C16:1) => 1-hexadec-9-enoyl-sn-glycerol 3-phosphate + acyl carrier protein | cytosol | 2.3.1.15 | (YWA314_RS04825 or WP_005160822.1) or (YWA314_RS11365 and YWA314_RS05955) | -
1-hexadec-7-enoyl-sn-glycerol 3-phosphate O-acyltransferase (n-C16:1) | 1-hexadec-9-enoyl-sn-glycerol 3-phosphate + cis-hexadec-9-enoyl-[acyl-carrier protein] (n-C16:1) => acyl carrier protein + 1,2-dihexadec-9-enoyl-sn-glycerol 3-phosphate | cytosol | 2.3.1.51 | YWA314_RS06080 or WP_005173121.1 or WP_005174094.1 | -
CDP-diacylglycerol synthetase (n-C16:1) | CTP + proton + 1,2-dihexadec-9-enoyl-sn-glycerol 3-phosphate => CDP-1,2-dihexadec-9-enoylglycerol + Diphosphate | cytosol | 2.7.7.41 | YWA314_RS07545 or WP_005173216.1 | -
CDP-Diacylglycerol pyrophostatase (n-C16:1) | CDP-1,2-dihexadec-9-enoylglycerol + Water => CMP + 2 proton + 1,2-dihexadec-9-enoyl-sn-glycerol 3-phosphate | cytosol | 3.6.1.26 | YWA314_RS03835 | -
Phosphatidylglycerol synthase (n-C16:1) | CDP-1,2-dihexadec-9-enoylglycerol + Glycerol 3-phosphate => CMP + proton + Phosphatidylglycerophosphate (dihexadec-9-enoyl, n-C16:1) | cytosol | 2.7.8.5 | WP_005170287.1 or YWA314_RS12130 | -
phosphatidylglycerol phosphate phosphatase (n-C16:1) | Water + Phosphatidylglycerophosphate (dihexadec-9-enoyl, n-C16:1) => Phosphatidylglycerol (dihexadec-9-enoyl, n-C16:1) + hydrogenphosphate | cytosol | 3.1.3.27 | (YWA314_RS18235 or WP_005167592.1) or (WP_005169928.1 or YWA314_RS12760) | -
Phosphatidylserine syntase (n-C16:1) | CDP-1,2-dihexadec-9-enoylglycerol + L-serine => CMP + proton + phosphatidylserine (dihexadec-9-enoyl, n-C16:1) | cytosol | 2.7.8.8 | YWA314_RS18650 | -
Phosphatidylserine decarboxylase (n-C16:1) | proton + phosphatidylserine (dihexadec-9-enoyl, n-C16:1) => Carbon dioxide + phosphatidylethanolamine (dihexadec-9enoyl, n-C16:1) | cytosol | 4.1.1.65 | YWA314_RS02135 | -
Lysophospholipase L1 (2-acylglycerophosphotidate, n-C16:1) | 1-hexadec-9-enoyl-sn-glycerol 3-phosphate + Water => Glycerol 3-phosphate + proton + Hexadecenoate (n-C16:1) | cytosol | 3.1.1.5 | YWA314_RS00940 or WP_005176123.1 | -
glycerol-3-phosphate acyltransferase (C18:0) | Glycerol 3-phosphate + Octadecanoyl-ACP (n-C18:0ACP) => 1-octadecanoyl-sn-glycerol 3-phosphate + acyl carrier protein | cytosol | 2.3.1.15 | (WP_005160822.1 or YWA314_RS04825) or (YWA314_RS05955 and YWA314_RS11365) | -
stearoyl-1-acylglycerol-3-phosphate O-acyltransferase | 1-octadecanoyl-sn-glycerol 3-phosphate + Stearoyl-CoA (n-C18:0CoA) => Coenzyme A + 1,2-dioctadecanoyl-sn-glycerol 3-phosphate | cytosol | 2.3.1.51 | WP_005173121.1 or YWA314_RS06080 or WP_005174094.1 | -
CDP-diacylglycerol synthetase (n-C18:0) | CTP + proton + 1,2-dioctadecanoyl-sn-glycerol 3-phosphate => CDP-1,2-dioctadecanoylglycerol + Diphosphate | cytosol | 2.7.7.41 | YWA314_RS07545 or WP_005173216.1 | -
CDP-Diacylglycerol pyrophostatase (n-C18:0) | CDP-1,2-dioctadecanoylglycerol + Water => CMP + 2 proton + 1,2-dioctadecanoyl-sn-glycerol 3-phosphate | cytosol | 3.6.1.26 | YWA314_RS03835 | -
Phosphatidylglycerol synthase (n-C18:0) | CDP-1,2-dioctadecanoylglycerol + Glycerol 3-phosphate => CMP + proton + Phosphatidylglycerophosphate (dioctadecanoyl, n-C18:0) | cytosol | 2.7.8.5 | WP_005170287.1 or YWA314_RS12130 | -
phosphatidylglycerol phosphate phosphatase (n-C18:0) | Water + Phosphatidylglycerophosphate (dioctadecanoyl, n-C18:0) => Phosphatidylglycerol (dioctadecanoyl, n-C18:0) + hydrogenphosphate | cytosol | 3.1.3.27 | (YWA314_RS18235 or WP_005167592.1) or (YWA314_RS12760 or WP_005169928.1) | -
Phosphatidylserine syntase (n-C18:0) | CDP-1,2-dioctadecanoylglycerol + L-serine => CMP + proton + phosphatidylserine (dioctadecanoyl, n-C18:0) | cytosol | 2.7.8.8 | YWA314_RS18650 | -
Phosphatidylserine decarboxylase (n-C18:0) | proton + phosphatidylserine (dioctadecanoyl, n-C18:0) => Carbon dioxide + phosphatidylethanolamine (dioctadecanoyl, n-C18:0) | cytosol | 4.1.1.65 | YWA314_RS02135 | -
1-octadecanoyl-sn-glycerol 3-phosphate O-acyltransferase (n-C18:0) | 1-octadecanoyl-sn-glycerol 3-phosphate + Octadecanoyl-ACP (n-C18:0ACP) => acyl carrier protein + 1,2-dioctadecanoyl-sn-glycerol 3-phosphate | cytosol | 2.3.1.51 | WP_005173121.1 or YWA314_RS06080 or WP_005174094.1 | -
Lysophospholipase L1 (2-acylglycerophosphotidate, n-C18:0) | 1-octadecanoyl-sn-glycerol 3-phosphate + Water => Glycerol 3-phosphate + proton + octadecanoate (n-C18:0) | cytosol | 3.1.1.5 | YWA314_RS00940 or WP_005176123.1 | -
glycerol-3-phosphate acyltransferase (C18:1) | Glycerol 3-phosphate + cis-octadec-11-enoyl-[acyl-carrier protein] (n-C18:1) => 1-octadec-11-enoyl-sn-glycerol 3-phosphate + acyl carrier protein | cytosol | 2.3.1.15 | (WP_005160822.1 or YWA314_RS04825) or (YWA314_RS05955 and YWA314_RS11365) | -
1-octadec-7-enoyl-sn-glycerol 3-phosphate O-acyltransferase (n-C18:1) | 1-octadec-11-enoyl-sn-glycerol 3-phosphate + cis-octadec-11-enoyl-[acyl-carrier protein] (n-C18:1) => acyl carrier protein + 1,2-dioctadec-11-enoyl-sn-glycerol 3-phosphate | cytosol | 2.3.1.51 | YWA314_RS06080 or WP_005173121.1 or WP_005174094.1 | -
CDP-diacylglycerol synthetase (n-C18:1) | CTP + proton + 1,2-dioctadec-11-enoyl-sn-glycerol 3-phosphate => CDP-1,2-dioctadec-11-enoylglycerol + Diphosphate | cytosol | 2.7.7.41 | YWA314_RS07545 or WP_005173216.1 | -
CDP-Diacylglycerol pyrophostatase (n-C18:1) | CDP-1,2-dioctadec-11-enoylglycerol + Water => CMP + 2 proton + 1,2-dioctadec-11-enoyl-sn-glycerol 3-phosphate | cytosol | 3.6.1.26 | YWA314_RS03835 | -
Phosphatidylglycerol synthase (n-C18:1) | CDP-1,2-dioctadec-11-enoylglycerol + Glycerol 3-phosphate => CMP + proton + Phosphatidylglycerophosphate (dioctadec-11-enoyl, n-C18:1) | cytosol | 2.7.8.5 | WP_005170287.1 or YWA314_RS12130 | -
phosphatidylglycerol phosphate phosphatase (n-C18:1) | Water + Phosphatidylglycerophosphate (dioctadec-11-enoyl, n-C18:1) => Phosphatidylglycerol (dioctadec-11-enoyl, n-C18:1) + hydrogenphosphate | cytosol | 3.1.3.27 | (WP_005167592.1 or YWA314_RS18235) or (YWA314_RS12760 or WP_005169928.1) | -
Phosphatidylserine syntase (n-C18:1) | CDP-1,2-dioctadec-11-enoylglycerol + L-serine => CMP + proton + phosphatidylserine (dioctadec-11-enoyl, n-C18:1) | cytosol | 2.7.8.8 | YWA314_RS18650 | -
Phosphatidylserine decarboxylase (n-C18:1) | proton + phosphatidylserine (dioctadec-11-enoyl, n-C18:1) => Carbon dioxide + phosphatidylethanolamine (dioctadec-11-enoyl, n-C18:1) | cytosol | 4.1.1.65 | YWA314_RS02135 | -
Lysophospholipase L1 (2-acylglycerophosphotidate, n-C18:1) | 1-octadec-11-enoyl-sn-glycerol 3-phosphate + Water => Glycerol 3-phosphate + proton + octadecenoate (n-C18:1) | cytosol | 3.1.1.5 | WP_005176123.1 or YWA314_RS00940 | -
anteisopentadecanoyl-glycerol-3-phosphate O-acyltransferase | fa4coa,Anteiso-C15:0 CoA Anteisopentadecanoyl-CoA + Glycerol 3-phosphate + proton => 1-anteisopentadecanoyl-sn-glycerol 3-phosphate (12-methyl-tetradecanoyl, anteiso-C15) + Coenzyme A | cytosol | 2.3.1.15 | (YWA314_RS04825 or WP_005160822.1) or (YWA314_RS11365 and YWA314_RS05955) | -
anteisopentadecanoyl-1-acylglycerol-3-phosphate O-acyltransferase | 1-anteisopentadecanoyl-sn-glycerol 3-phosphate (12-methyl-tetradecanoyl, anteiso-C15) + fa4coa,Anteiso-C15:0 CoA Anteisopentadecanoyl-CoA => Coenzyme A + proton + 1,2-dianteisopentadecanoyl-sn-glycerol 3-phosphate (12-methyl-tetradecanoyl, anteiso-C15) | cytosol | 2.3.1.51 | WP_005173121.1 or YWA314_RS06080 or WP_005174094.1 | -
anteisopentadecanoyl-phosphatidate cytidylyltransferase | CTP + proton + 1,2-dianteisopentadecanoyl-sn-glycerol 3-phosphate (12-methyl-tetradecanoyl, anteiso-C15) => CDP-1,2-dianteisopentadecanoylglycerol (12-methyl-tetradecanoyl, anteiso-C15) + Diphosphate | cytosol | 2.7.7.41 | YWA314_RS07545 or WP_005173216.1 | -
anteisopentadecanoyl-CDPdiacylglycerolsn-glycerol-3-phosphate 3-phosphatidyltransferase | CDP-1,2-dianteisopentadecanoylglycerol (12-methyl-tetradecanoyl, anteiso-C15) + Glycerol 3-phosphate => CMP + proton + Phosphatidylglycerophosphate (12-methyl-tetradecanoyl, anteiso-C15) | cytosol | 2.7.8.5 | WP_005170287.1 or YWA314_RS12130 | -
anteisopentadecanoyl-Phosphatidylglycerophosphate phosphohydrolase | Water + Phosphatidylglycerophosphate (12-methyl-tetradecanoyl, anteiso-C15) => Phosphatidylglycerol (12-methyl-tetradecanoyl, anteiso-C15) + hydrogenphosphate | cytosol | 3.1.3.27 | (YWA314_RS18235 or WP_005167592.1) or (WP_005169928.1 or YWA314_RS12760) | -
anteisopentadecanoyl-CDPdiacylglycerol-serine O-phosphatidyltransferase | CDP-1,2-dianteisopentadecanoylglycerol (12-methyl-tetradecanoyl, anteiso-C15) + L-serine => CMP + proton + Phosphatidylserine (12-methyl-tetradecanoyl, anteiso-C15) | cytosol | 2.7.8.8 | YWA314_RS18650 | -
anteisopentadecanoyl-phosphatidylserine decarboxylase | proton + Phosphatidylserine (12-methyl-tetradecanoyl, anteiso-C15) => Carbon dioxide + Phosphatidylethanolamine (12-methyl-tetradecanoyl, anteiso-C15) | cytosol | 4.1.1.65 | YWA314_RS02135 | -
anteisoheptadecanoyl-glycerol-3-phosphate O-acyltransferase | fa12coa,Anteiso-C17:0 CoA Anteisoheptadecanoyl-CoA + Glycerol 3-phosphate => 1-anteisoheptadecanoyl-sn-glycerol 3-phosphate (14-methyl-hexadecanoyl, anteiso-C17) + Coenzyme A | cytosol | 2.3.1.15 | (WP_005160822.1 or YWA314_RS04825) or (YWA314_RS05955 and YWA314_RS11365) | -
anteisoheptadecanoyl-1-acylglycerol-3-phosphate O-acyltransferase | 1-anteisoheptadecanoyl-sn-glycerol 3-phosphate (14-methyl-hexadecanoyl, anteiso-C17) + fa12coa,Anteiso-C17:0 CoA Anteisoheptadecanoyl-CoA => Coenzyme A + 1,2-dianteisoheptadecanoyl-sn-glycerol 3-phosphate (14-methyl-hexadecanoyl, anteiso-C17) | cytosol | 2.3.1.51 | WP_005173121.1 or YWA314_RS06080 or WP_005174094.1 | -
anteisoheptadecanoyl-phosphatidate cytidylyltransferase | CTP + proton + 1,2-dianteisoheptadecanoyl-sn-glycerol 3-phosphate (14-methyl-hexadecanoyl, anteiso-C17) => CDP-1,2-dianteisoheptadecanoylglycerol (14-methyl-hexadecanoyl, anteiso-C17) + Diphosphate | cytosol | 2.7.7.41 | YWA314_RS07545 or WP_005173216.1 | -
anteisoheptadecanoyl-CDPdiacylglycerolsn-glycerol-3-phosphate 3-phosphatidyltransferase | CDP-1,2-dianteisoheptadecanoylglycerol (14-methyl-hexadecanoyl, anteiso-C17) + Glycerol 3-phosphate => CMP + proton + Phosphatidylglycerophosphate (14-methyl-hexadecanoyl, anteiso-C17) | cytosol | 2.7.8.5 | YWA314_RS12130 or WP_005170287.1 | -
anteisoheptadecanoyl-Phosphatidylglycerophosphate phosphohydrolase | Water + Phosphatidylglycerophosphate (14-methyl-hexadecanoyl, anteiso-C17) => Phosphatidylglycerol (14-methyl-hexadecanoyl, anteiso-C17) + hydrogenphosphate | cytosol | 3.1.3.27 | (YWA314_RS18235 or WP_005167592.1) or (WP_005169928.1 or YWA314_RS12760) | -
anteisoheptadecanoyl-CDPdiacylglycerol-serine O-phosphatidyltransferase | CDP-1,2-dianteisoheptadecanoylglycerol (14-methyl-hexadecanoyl, anteiso-C17) + L-serine => CMP + proton + Phosphatidylserine (14-methyl-hexadecanoyl, anteiso-C17) | cytosol | 2.7.8.8 | YWA314_RS18650 | -
anteisoheptadecanoyl-phosphatidylserine decarboxylase | proton + Phosphatidylserine (14-methyl-hexadecanoyl, anteiso-C17) => Carbon dioxide + Phosphatidylethanolamine (14-methyl-hexadecanoyl, anteiso-C17) | cytosol | 4.1.1.65 | YWA314_RS02135 | -
isotetradecanoyl-glycerol-3-phosphate O-acyltransferase | Glycerol 3-phosphate + proton + fa1coa,Iso-C14:0 CoA Isotetradecanoyl-CoA => 1-isotetradecanoyl-sn-glycerol 3-phosphate (12-methyl-tridecanoyl, iso-C14) + Coenzyme A | cytosol | 2.3.1.15 | (WP_005160822.1 or YWA314_RS04825) or (YWA314_RS05955 and YWA314_RS11365) | -
isotetradecanoyl-1-acylglycerol-3-phosphate O-acyltransferase | 1-isotetradecanoyl-sn-glycerol 3-phosphate (12-methyl-tridecanoyl, iso-C14) + fa1coa,Iso-C14:0 CoA Isotetradecanoyl-CoA => Coenzyme A + proton + 1,2-diisotetradecanoyl-sn-glycerol 3-phosphate (12-methyl-tridecanoyl, iso-C14) | cytosol | 2.3.1.51 | WP_005174094.1 or WP_005173121.1 or YWA314_RS06080 | -

Subsystem: Glycerophospholipid metabolism